Taurine and hypotaurine metabolism in Rickettsia rhipicephali (strain 3-7-female6-CWPP)
Subsystem of Path2Models BMID000000140773, a genome-scale metabolic model of Rickettsia rhipicephali (strain 3-7-female6-CWPP). It holds 1 reaction and 2 genes.
The model assigns no subsystems; reactions are grouped by the KEGG pathway of their KEGG reaction, so a group may be only a fragment of its pathway. Arrows are two-way because the pipeline did not curate directions.

1. L-glutamate:NAD+ oxidoreductase (deaminating), EC 1.4.1.2, 1.4.1.3, 1.4.1.4
   H2O + NAD(+) + L-glutamate ⇌ H(+) + NADH(2-) + NH4(+) + 2-oxoglutarate  (intracellular)
   Genes: MCC_07270 or MCC_01210

Genes: MCC_07270, MCC_01210